Phospholipid Biosynthesis CL(16:0/16:0/16:0/16:0) (SMP0122211, PW123519)

Organism: Pseudomonas aeruginosa
Category: Metabolite Pathway / Metabolic
Propagated by homology from SMP0002024

Summary:
Phospholipids are membrane components in P. aeruginosa. All phospholipids contain sn-glycerol-3-phosphate esterified with fatty acids at the sn-1 and sn-2 positions. The reaction starts from a glycerone phosphate (dihydroxyacetone phosphate) produced in glycolysis. The glycerone phosphate is transformed into an sn-glycerol 3-phosphate (glycerol 3 phosphate) by NADPH-driven glycerol-3-phosphate dehydrogenase. sn-Glycerol 3-phosphate is transformed to a 1-acyl-sn-glycerol 3-phosphate (lysophosphatidic acid). This can be achieved by an sn-glycerol-3-phosphate acyltransferase that interacts either with a long-chain acyl-CoA or with an acyl-[acp]. The 1-acyl-sn-glycerol 3-phosphate is transformed into a 1,2-diacyl-sn-glycerol 3-phosphate (phosphatidic acid) through a 1-acylglycerol-3-phosphate O-acyltransferase. This compound is then converted into a CPD-diacylglycerol through a CTP phosphatidate cytididyltransferase. CPD-diacylglycerol can be transformed either into an L-1-phosphatidylserine or an L-1-phosphatidylglycerol-phosphate through a phosphatidylserine synthase or a phosphatidylglycerophosphate synthase, respectively. The L-1-phosphatidylserine transforms into L-1-phosphatidylethanolamine through a phosphatidylserine decarboxylase. On the other hand, L-1-phosphatidylglycerol-phosphate gets transformed into an L-1-phosphatidyl-glycerol through a phosphatidylglycerophosphatase. These 2 products combine to produce a cardiolipin and an ethanolamine. The L-1 phosphatidyl-glycerol can also interact with cardiolipin synthase resulting in a glycerol and a cardiolipin.

Reactions:
1. Dihydroxyacetone phosphate + Hydrogen Ion + NADPH => NADP + Glycerol 3-phosphate; catalyst: glycerol-3-phosphate dehydrogenase (aerobic); EC 1.1.1.94
2. acyl-[acp] + Glycerol 3-phosphate => a holo-[acyl-carrier protein] + LPA(16:0/0:0); catalyst: Glycerol-3-phosphate acyltransferase (plsB); EC 2.3.1.15
3. LPA(16:0/0:0) + acyl-[acp] => a holo-[acyl-carrier protein] + PA(16:0/16:0); EC 2.3.1.51
4. Cytidine triphosphate + Hydrogen Ion + PA(16:0/16:0) => Pyrophosphate + CDP-DG(16:0/16:0)
5. L-Serine + CDP-DG(16:0/16:0) => Cytidine monophosphate + Hydrogen Ion + PS(16:0/16:0)
6. Hydrogen Ion + PS(16:0/16:0) => PE(16:0/16:0) + Carbon dioxide; catalyst: Phosphatidylserine decarboxylase proenzyme (psd)
7. Glycerol 3-phosphate + CDP-DG(16:0/16:0) => Cytidine monophosphate + Hydrogen Ion + PGP(16:0/16:0)
8. Water + PGP(16:0/16:0) => PG(16:0/16:0) + Phosphate; catalyst: phosphatidylglycerophosphatase
9. 2 PG(16:0/16:0) => Glycerol + CL(16:0/16:0/16:0/16:0); catalyst: cardiolipin synthase (clsA)
10. PE(16:0/16:0) + PG(16:0/16:0) => Ethanolamine + CL(16:0/16:0/16:0/16:0)
11. Palmityl-CoA + LPA(16:0/0:0) => Coenzyme A + PA(16:0/16:0)
12. Palmityl-CoA + Glycerol 3-phosphate => Coenzyme A + LPA(16:0/0:0); catalyst: Glycerol-3-phosphate acyltransferase (plsB)

Linked pathways:
Glycolysis and Pyruvate Dehydrogenase (SMP0000807) via Dihydroxyacetone phosphate

Proteins:
Cardiolipin synthase A (clsA, B7V5T6); acyl-[acp]; Phosphatidylserine decarboxylase proenzyme (psd, A6VD70); Glycerol-3-phosphate acyltransferase (plsB, B7V2U0)

Metabolites:
CDP-DG(16:0/16:0); CL(16:0/16:0/16:0/16:0); Carbon dioxide; Coenzyme A; Cytidine monophosphate; Cytidine triphosphate; Dihydroxyacetone phosphate; Ethanolamine; Glycerol; Glycerol 3-phosphate; Hydrogen Ion; L-Serine; LPA(16:0/0:0); NADP; NADPH; PA(16:0/16:0); PE(16:0/16:0); PG(16:0/16:0); PGP(16:0/16:0); PS(16:0/16:0); Palmityl-CoA; Phosphate; Pyrophosphate; Water; a holo-[acyl-carrier protein]

References:
PMID 17038190, PMID 28767643, PMID 8654980, PMID 10984043, PMID 19047519